# Nitrogen cycle - Candidatus Nitrosopelagicus brevis
KEGG pathway nbv01310
Organism: Candidatus Nitrosopelagicus brevis (Prokaryotes > Archaea > Nitrososphaerota > Nitrosopelagicus)
Derived from the reference map by orthology, which does not show that the pathway is active here.
Class: Pathway map

Reactions
  Ammonia => Hydroxylamine. Ammonia + Oxygen + Ubiquinol <=> Hydroxylamine + H2O + Ubiquinone (R00148, EC 1.14.99.39). Catalysed by methane/ammonia monooxygenase subunit B: T478_0298; methane/ammonia monooxygenase subunit C: T478_0300.
  Nitrite => Nitric oxide. Nitric oxide + H2O + Ferricytochrome c <=> Nitrite + Ferrocytochrome c + H+ (R00783, EC 1.7.2.1). Catalysed by nitrite reductase (NO-forming): T478_1026.
  Nitrite => Nitric oxide. Nitric oxide + H2O + Oxidized azurin <=> Nitrite + Reduced azurin + H+ (R00785, EC 1.7.2.1). Catalysed by nitrite reductase (NO-forming): T478_1026.
